Path2Models BMID000000140210: Glycerolipid metabolism
Organism: Streptomyces scabies (strain 87.22)
9 reactions and 20 genes.
The model assigns no subsystems; reactions are grouped by the KEGG pathway of their KEGG reaction, so a group may be only a fragment of its pathway. Arrows are two-way because the pipeline did not curate directions.

1. ATP:(R)-glycerate 3-phosphotransferase, EC 2.7.1.31
   H(+) + 3-phospho-D-glycerate + ADP <-> D-glycerate + ATP  (intracellular)
   Genes: SCAB_17701 or MetaCyc_GJ76_1678_MONOMER

2. D-Glyceraldehyde:NAD+ oxidoreductase, EC 1.2.1.3
   H2O + D-glyceraldehyde + NAD(+) <-> 2 H(+) + NADH(2-) + D-glycerate  (intracellular)
   Genes: SCAB_34751 or SCAB_39931 or SCAB_72631 or SCAB_79811

3. glycerol:NAD+ 2-oxidoreductase, EC 1.1.1.1, 1.1.1.14, 1.1.1.287, 1.1.1.6, 1.1.99.22
   H(+) + NADH(2-) + glycerone <-> NAD(+) + alditol  (intracellular)
   Genes: MetaCyc_GJ76_1239_MONOMER

4. ATP:glycerol 3-phosphotransferase, EC 2.7.1.30
   H(+) + sn-glycerol 3-phosphate(2-) + ADP <-> ATP + alditol  (intracellular)
   Genes: SCAB_73291 or MetaCyc_GJ76_7178_MONOMER

5. sn-glycerol-3-phosphate phosphohydrolase, EC 3.1.3.21
   H2O + sn-glycerol 3-phosphate(2-) <-> alditol + phosphate  (intracellular)
   Genes: SCAB_73291

6. acyl-CoA:1-acyl-sn-glycerol-3-phosphate 2-O-acyltransferase, EC 2.3.1.51
   a 1,2-diacylglycerol-3-phosphate + CoA <-> 1-acyl-sn-glycerol 3-phosphate + acyl-CoA  (intracellular)
   Genes: SCAB_67591 or SCAB_71991 or SCAB_74341 or SCAB_78441

7. acyl-CoA:sn-glycerol-3-phosphate 1-O-acyltransferase, EC 2.3.1.15
   CoA + 1-acyl-sn-glycerol 3-phosphate <-> acyl-CoA + sn-glycerol 3-phosphate(2-)  (intracellular)

8. ATP:glycerone phosphotransferase, EC 2.7.1.29
   H(+) + ADP + glycerone phosphate <-> ATP + glycerone  (intracellular)
   Genes: SCAB_83801 or SCAB_83811 or MetaCyc_GJ76_8207_MONOMER

9. Digalactosyl-diacylglycerol galactohydrolase, EC 3.2.1.22
   3-[alpha-D-galactosyl-(1->6)-beta-D-galactosyl]-1,2-diacyl-sn-glycerol + H2O <-> D-galactopyranose + 1,2-diacyl-3-beta-D-galactosyl-sn-glycerol  (intracellular)
   Genes: SCAB_12251 or SCAB_12861 or SCAB_3891 or SCAB_57691

Genes: SCAB_17701, MetaCyc_GJ76_1678_MONOMER, SCAB_67591, SCAB_71991, SCAB_74341, SCAB_78441, SCAB_83801, SCAB_83811, MetaCyc_GJ76_8207_MONOMER, SCAB_73291, MetaCyc_GJ76_7178_MONOMER, SCAB_34751, SCAB_39931, SCAB_72631, SCAB_79811, SCAB_12251, SCAB_12861, SCAB_3891, SCAB_57691, MetaCyc_GJ76_1239_MONOMER